One subsystem of pviv (Chenmengpin/computational-biology), a genome-scale metabolic model of an organism or community that the file does not name: 6 reactions and 7 genes.

- ATP + Dephospho-CoA -> ADP + CoenzymeA + H+ in the chloroplast. dephospho-CoA kinase, apicoplast, encoded by PVX_118305.
- apoprotein + CoenzymeA -> acylcarrierprotein + H+ + Adenosine3,5-bisphosphate in the chloroplast. acyl-carrier protein synthase (apicoplast), encoded by PVX_090105.
- ATP + (R)-Pantothenate -> D-4-Phosphopantothenate + ADP + H+ in the cytosol. pantothenate kinase (EC 2.7.1.33), encoded by PVX_085450 or PVX_084675.
- D-4-Phosphopantothenate + CTP + L-Cysteine -> N-((R)-4-Phosphopantothenoyl)-L-cysteine + CMP + H+ + Diphosphate in the cytosol. phosphopantothenate-cysteine ligase (EC 6.3.2.5), encoded by PVX_000630.
- N-((R)-4-Phosphopantothenoyl)-L-cysteine + H+ -> CO2 + Pantetheine4-phosphate in the cytosol. phosphopantothenoylcysteine decarboxylase (EC 4.1.1.36), encoded by PVX_089600.
- ATP + H+ + Pantetheine4-phosphate -> Dephospho-CoA + Diphosphate in the cytosol. pantetheine-phosphate adenylyltransferase (EC 2.7.7.3), encoded by PVX_087780.

Genes: PVX_090105, PVX_118305, PVX_085450, PVX_084675, PVX_089600, PVX_000630, PVX_087780

Subsystem: Pantothenate and CoA Biosynthesis